536232.3 (emmamglass/PATHGENN): Cysteine and methionine metabolism
Organism: Clostridium botulinum A2 str. Kyoto
27 reactions and 44 genes.
The model file names no subsystems; reactions are grouped by the subsystem or pathway that their identifiers have in BiGG, VMH, KEGG or MetaCyc, so a group may be only a fragment of its pathway.
Gene identifiers with a prefix, such as cby:CLM_2090, appear to be sequence matches in KEGG and can belong to other species.

reaction | equation | compartment | EC | gene rule | PMID
rxn33981_c: Homoserine O-Succinyltransferase | Succinyl-CoA + L-Homoserine -> O-Succinyl-L-homoserine + CoA | cytosol | 2.3.1.46 | cby:CLM_2090 or mmil:sm9_0876 | -
rxn01303_c: Acetyl-CoA:L-homoserine O-acetyltransferase | Acetyl-CoA + L-Homoserine -> O-Acetyl-L-homoserine + CoA | cytosol | 2.3.1.31 | cby:CLM_2090 or mmil:sm9_0876 | -
rxn35281_c: O-Acetyl-L-Homoserine:Hydrogen Sulfide S-(3-Amino-3-Carboxypropyl)Transferase | H2S + O-Acetyl-L-homoserine -> Acetate + Homocysteine | cytosol | 2.5.1.49, 4.2.99.10 | cby:CLM_2092 | -
rxn35345_c: 5-Methyltetrahydrofolate:L-homocysteine S-methyltransferase | Homocysteine + 5-Methyltetrahydrofolate <-> L-Methionine + Tetrahydrofolate | cytosol | 2.1.1.13 | cby:CLM_1865 or eel:EUBELI_01383 | -
rxn06077_c: L-methionine:oxidized-thioredoxin S-oxidoreductase | L-Methionine + H2O + trdox <-> L-Methionine S-oxide + trdrd | cytosol | 1.8.4.13, 1.8.4.14 | cby:CLM_3304 | -
rxn32249_c: 2-keto-4-methylthiobutyrate transamination | 4-methylthio 2-oxobutyrate + L-Glutamate <-> 2-Oxoglutarate + L-Methionine | cytosol | 2.6.1.5, 2.6.1.57 | mdv:C5Q96_00430 | -
rxn33740_c: L-Cysteate:2-oxoglutarate aminotransferase | L-Cysteate + 2-Oxoglutarate <-> 3-Sulfopyruvate + L-Glutamate | cytosol | 2.6.1.1 | cby:CLM_1169 or cby:CLM_2691 or pbs:Plabr_3956 or pho:PH0771 or cbo:CBO1804 | -
rxn33295_c: 3-Sulfino-L-Alanine:2-Oxoglutarate Aminotransferase | 3-Sulfinoalanine + 2-Oxoglutarate <-> 3-Sulfinopyruvate + L-Glutamate | cytosol | 2.6.1.1 | cby:CLM_1169 or cby:CLM_2691 or pbs:Plabr_3956 or pho:PH0771 or cbo:CBO1804 | -
rxn34671_c: CGT | L-Glutamate + Mercaptopyruvate <-> 2-Oxoglutarate + L-Cysteine | cytosol | 2.6.1.1, 2.6.1.3 | cby:CLM_1169 or cby:CLM_2691 or pbs:Plabr_3956 or pho:PH0771 or cbo:CBO1804 | -
rxn33352_c: L-Cysteine Hydrogen-Sulfide-Lyase (Deaminating; Pyruvate-Forming) | H2O + L-Cysteine -> NH3 + Pyruvate + H+ + H2S | cytosol | 4.1.99.1, 4.4.1.1, 4.4.1.28 | cby:CLM_2181 or mfs:MFS40622_1642 or mig:Metig_0767 or cby:CLM_1576 or cby:CLM_0868 | -
rxn02229_c: 3-Mercaptopyruvate:cyanide sulfurtransferase | Mercaptopyruvate + Sulfite <-> Pyruvate + H2S2O3 | cytosol | 2.8.1.2 | hhl:Halha_2189 or ipo:Ilyop_2771 or cby:CLM_2978 or cby:CLM_0943 | -
rxn01735_c: L-Cystine L-Cysteine-Lyase (Deaminating) | L-Cystine + H2O <-> Thiocysteine + NH3 + Pyruvate | cytosol | 4.4.1.1, 4.4.1.8 | cby:CLM_2181 or cby:CLM_1576 or cby:CLM_0868 | -
rxn32343_c: Cysteine Synthase | H2S + O-Acetyl-L-serine -> Acetate + L-Cysteine | cytosol | 2.5.1.47, 2.5.1.65 | pfla:Pflav_073950 or cby:CLM_0255 or cbo:CBO1179 or cby:CLM_0866 | -
rxn28979_c: Methionine Adenosyltransferase | H2O + ATP + L-Methionine -> Phosphate + PPi + S-Adenosyl-L-methionine + H+ | cytosol | 2.5.1.6 | cby:CLM_0216 | -
rxn32132_c: Adenosylmethionine Decarboxylase | S-Adenosyl-L-methionine + H+ -> S-Adenosylmethioninamine + CO2 | cytosol | 4.1.1.50 | cbo:CBO3363 | -
rxn35283_c: DNA (cytosine-5-)-methyltransferase | DNA cytosine + S-Adenosyl-L-methionine <-> DNA 5-methylcytosine + S-Adenosyl-homocysteine + H+ | cytosol | 2.1.1.37 | bhy:BHWA1_00699 or ank:AnaeK_3948 | -
rxn00143_c: S-Adenosyl-L-homocysteine homocysteinylribohydrolase | H2O + S-Adenosyl-homocysteine <-> S-Ribosylhomocysteine + Adenine | cytosol | 3.2.2.9 | cby:CLM_1708 | -
rxn30734_c: 5'-methylthioadenosine nucleosidase | 5-Methylthioadenosine + H2O <-> Adenine + 5-Methylthio-D-ribose | cytosol | 3.2.2.16, 3.2.2.9 | cby:CLM_1708 | -
rxn02894_c: ATP:S5-methyl-5-thio-D-ribose 1-phosphotransferase | 5-Methylthio-D-ribose + ATP -> methylthioribose-1-phosphate + ADP + H+ | cytosol | 2.7.1.100 | cby:CLM_1426 | -
rxn03057_c: 5-Methylthio-5-deoxy-D-ribose-1-phosphate ketol-isomerase | methylthioribose-1-phosphate <-> methylthioribulose-1-phosphate | cytosol | 5.3.1.23 | cby:CLM_1427 | -
rxn14169_c: S-(5-deoxy-D-ribos-5-yl)-L-homocysteine homocysteine-lyase[(4S)-4,5-dihydroxypentan-2,3-dione-forming] | S-Ribosylhomocysteine -> N-(3-Oxododecanoyl)homoserine lactone + Homocysteine | cytosol | 4.4.1.21 | cby:CLM_0867 | -
rxn30731_c: L-Methionine methanethiol-lyase (deaminating) | H2O + L-Methionine -> MTTL + NH3 + 2-Oxobutyrate | cytosol | 4.4.1.11 | csq:CSCA_2942 or cbi:CLJ_B0032 or cby:CLM_0033 | -
rxn27109_c: Serine Acetyltransferase | L-Serine + Acetyl-CoA <-> O-Acetyl-L-serine + CoA | cytosol | 2.3.1.30 | cby:CLM_0256 or carg:RSJ17_07465 or bsym:CIT39_05030 | -
rxn30634_c: Beta-cystathionase | (2R)-2-azaniumyl-4-{[(2R)-2-azaniumyl-2-carboxylatoethyl]sulfanyl}butanoate + H2O -> Homocysteine + NH3 + Pyruvate | cytosol | 4.4.1.8 | cby:CLM_2181 or cby:CLM_1576 or cby:CLM_0868 | -
rxn02228_c: 3-Mercaptolactate:NAD+ oxidoreductase | 3-Mercaptolactate + NAD <-> NADH + H+ + Mercaptopyruvate | cytosol | 1.1.1.27 | acg:AWM71_04715 or cby:CLM_1754 | -
rxn00426_c: L-Serine hydro-lyase (deaminating) | L-Serine <-> Dehydroalanine + H2O | cytosol | 4.3.1.17 | cbo:CBO1214 or cbo:CBO1215 | -
rxn00624_c: 3-Sulfino-L-alanine 4-carboxy-lyase | 3-Sulfinoalanine + H+ <-> Sulfur dioxide + L-Alanine | cytosol | 4.1.1.12 | cby:CLM_1317 | -

Genes: hhl:Halha_2189, ipo:Ilyop_2771, cby:CLM_2978, cby:CLM_0943, cbo:CBO3363, cby:CLM_3304, cby:CLM_1426, cby:CLM_2090, mmil:sm9_0876, cby:CLM_0256, carg:RSJ17_07465, bsym:CIT39_05030, mdv:C5Q96_00430, bhy:BHWA1_00699, ank:AnaeK_3948, cby:CLM_1427, cby:CLM_1708, cby:CLM_1169, cby:CLM_2691, pbs:Plabr_3956, pho:PH0771, cbo:CBO1804, cby:CLM_2181, mfs:MFS40622_1642, mig:Metig_0767, cby:CLM_1576, cby:CLM_0868, acg:AWM71_04715, cby:CLM_1754, pfla:Pflav_073950, cby:CLM_0255, cbo:CBO1179, cby:CLM_0866, cby:CLM_0216, cbo:CBO1214, cbo:CBO1215, cby:CLM_1865, eel:EUBELI_01383, cby:CLM_2092, csq:CSCA_2942, cbi:CLJ_B0032, cby:CLM_0033, cby:CLM_0867, cby:CLM_1317